Pathway: Metabolic pathways - Ferroglobus placidus (part 4 of 4)
KEGG pathway fpl01100
Organism: Ferroglobus placidus (Prokaryotes > Archaea > Methanobacteriota > Ferroglobus)
The steps and any description are KEGG's general ones. This genome's genes are matched to them by orthology.

## Further reactions
* Phosphatidylserine <=> Phosphatidylethanolamine. Phosphatidylserine <=> Phosphatidylethanolamine + CO2 (R02055, EC 4.1.1.65). Catalysed by phosphatidylserine decarboxylase: Ferp_1408.
* L-Arogenate <=> L-Phenylalanine. L-Arogenate <=> L-Phenylalanine + H2O + CO2 (R00691, EC 4.2.1.51). Catalysed by chorismate mutase / prephenate dehydratase: Ferp_2251.
* Nitrate <=> Nitrite. Nitrate + Hydroquinone <=> Nitrite + Quinone + H2O (R09497, EC 1.7.5.1). Catalysed by nitrate reductase / nitrite oxidoreductase, alpha subunit: Ferp_0311; nitrate reductase / nitrite oxidoreductase, beta subunit: Ferp_0312; nitrate reductase gamma subunit: Ferp_0314.
* D-Glucose 1-phosphate <=> D-Glucose 6-phosphate (R08639, EC 5.4.2.2). Catalysed by phosphomannomutase / phosphoglucomutase: Ferp_0104.
* Hexadecanoic acid <=> Palmitoyl-CoA. ATP + Hexadecanoic acid + CoA <=> AMP + Palmitoyl-CoA + Diphosphate (R01280, EC 6.2.1.3). Catalysed by long-chain-fatty-acid---CoA ligase: Ferp_0083, Ferp_1044, Ferp_1567, Ferp_2239.
* D-Ribose 5-phosphate <=> 5-Phospho-alpha-D-ribose 1-diphosphate. ATP + D-Ribose 5-phosphate <=> AMP + 5-Phospho-alpha-D-ribose 1-diphosphate (R01049, EC 2.7.6.1). Catalysed by ribose-phosphate pyrophosphokinase: Ferp_2008, Ferp_2510.
* ADP + Orthophosphate <=> ATP + H2O. ATP + H2O <=> ADP + Orthophosphate (R00086, EC 3.6.1.15). Catalysed by nucleoside-triphosphatase: Ferp_1308.
* D-Ribose 5-phosphate + D-Glyceraldehyde 3-phosphate + L-Glutamine <=> Pyridoxal phosphate. D-Ribose 5-phosphate + D-Glyceraldehyde 3-phosphate + L-Glutamine <=> Pyridoxal phosphate + L-Glutamate + 3 H2O + Orthophosphate (R10089, EC 4.3.3.6). Catalysed by pyridoxal 5'-phosphate synthase pdxS subunit: Ferp_2002; pyridoxal 5'-phosphate synthase pdxT subunit: Ferp_2003.
* Acetoacetyl-CoA <=> (S)-3-Hydroxybutanoyl-CoA. (S)-3-Hydroxybutanoyl-CoA + NADP+ <=> Acetoacetyl-CoA + NADPH + H+ (R01976, EC 1.1.1.157). Catalysed by 3-hydroxybutyryl-CoA dehydrogenase: Ferp_1002, Ferp_2322.
* (R)-3-Hydroxybutanoyl-CoA <=> Poly-beta-hydroxybutyrate. n (R)-3-Hydroxybutanoyl-CoA <=> Poly-beta-hydroxybutyrate + n CoA (R04254, EC 2.3.1.304). Catalysed by poly[(R)-3-hydroxyalkanoate] polymerase subunit PhaC: Ferp_1418, Ferp_1419.
* L-Glutamate <=> L-Glutamine. L-Glutamine + H2O <=> L-Glutamate + Ammonia (R00256, EC 3.5.1.2, 6.3.5.5). Catalysed by carbamoyl-phosphate synthase large subunit: Ferp_0317; carbamoyl-phosphate synthase small subunit: Ferp_0318; phosphoribosylformylglycinamidine synthase subunit PurQ / glutaminase: Ferp_1510.
* 2-Oxoglutaramate <=> 2-Oxoglutarate. 2-Oxoglutaramate + H2O <=> 2-Oxoglutarate + Ammonia (R00269, EC 3.5.1.3). Catalysed by omega-amidase: Ferp_1774.
* 2-Oxoglutarate <=> L-Glutamate. L-Glutamate + NAD+ + H2O <=> 2-Oxoglutarate + Ammonia + NADH + H+ (R00243, EC 1.4.1.3). Catalysed by glutamate dehydrogenase (NAD(P)+): Ferp_0766.
* (4R)-4-Hydroxy-2-oxoglutarate <=> L-erythro-4-Hydroxyglutamate. L-erythro-4-Hydroxyglutamate + 2-Oxoglutarate <=> (4R)-4-Hydroxy-2-oxoglutarate + L-Glutamate (R05052, EC 2.6.1.1). Catalysed by aspartate aminotransferase: Ferp_1199, Ferp_2446.
* Glyoxylate <=> Glycolate. Glycolate + Acceptor <=> Glyoxylate + Reduced acceptor (R00476, EC 1.1.99.14). Catalysed by glycolate dehydrogenase FAD-linked subunit: Ferp_0345, Ferp_0941, Ferp_1388.
* Acetate <=> Acetyl-CoA. ATP + Acetate + CoA <=> ADP + Acetyl-CoA + Orthophosphate (R00229, EC 6.2.1.13). Catalysed by acetate---CoA ligase (ADP-forming) subunit alpha: Ferp_0288, Ferp_1490; acetate---CoA ligase (ADP-forming) subunit beta: Ferp_0287, Ferp_1489.
* Acetate <=> Acetyl adenylate. ATP + Acetate <=> Diphosphate + Acetyl adenylate (R00316, EC 6.2.1.1). Catalysed by acetyl-CoA synthetase: Ferp_0788.
* Acetyl adenylate <=> Acetyl-CoA. Acetyl adenylate + CoA <=> AMP + Acetyl-CoA (R00236, EC 6.2.1.1). Catalysed by acetyl-CoA synthetase: Ferp_0788.
* alpha-D-Ribose 1,2-cyclic phosphate 5-phosphate <=> D-Ribose 1,5-bisphosphate. alpha-D-Ribose 1,2-cyclic phosphate 5-phosphate + H2O <=> D-Ribose 1,5-bisphosphate (R10205, EC 3.1.4.55). Catalysed by phosphoribosyl 1,2-cyclic phosphate phosphodiesterase: Ferp_0820.
* Acetyl phosphate <=> Acetate. Acetyl phosphate + H2O <=> Acetate + Orthophosphate (R00317, EC 3.6.1.7). Catalysed by acylphosphatase: Ferp_1517.
* L-Cysteate <=> 3-Sulfopyruvate. L-Cysteate + 2-Oxoglutarate <=> 3-Sulfopyruvate + L-Glutamate (R02433, EC 2.6.1.1). Catalysed by aspartate aminotransferase: Ferp_1199, Ferp_2446.
* 3-Sulfinylpyruvate <=> 3-Sulfino-L-alanine. 3-Sulfino-L-alanine + 2-Oxoglutarate <=> 3-Sulfinylpyruvate + L-Glutamate (R02619, EC 2.6.1.1). Catalysed by aspartate aminotransferase: Ferp_1199, Ferp_2446.
* L-Cysteine + [Enzyme]-cysteine <=> [Enzyme]-S-sulfanylcysteine. [Enzyme]-cysteine + L-Cysteine <=> [Enzyme]-S-sulfanylcysteine + L-Alanine (R07460, EC 2.8.1.7). Catalysed by cysteine desulfurase: Ferp_1122.
* Mercaptopyruvate <=> L-Cysteine. L-Cysteine + 2-Oxoglutarate <=> Mercaptopyruvate + Glutamate (R00896, EC 2.6.1.1). Catalysed by aspartate aminotransferase: Ferp_1199, Ferp_2446.
* Phosphoenolpyruvate <=> Pyruvate. Nucleoside triphosphate + Pyruvate <=> NDP + Phosphoenolpyruvate (R02320, EC 2.7.1.40). Catalysed by pyruvate kinase: Ferp_0744.
* Phosphoenolpyruvate <=> Enolpyruvoyl-2-diphospho-5'-guanosine. Phosphoenolpyruvate + GTP <=> Enolpyruvoyl-2-diphospho-5'-guanosine + Diphosphate (R12646, EC 2.7.7.105). Catalysed by 2-phospho-L-lactate/phosphoenolpyruvate guanylyltransferase: Ferp_1821.
* Enolpyruvoyl-2-diphospho-5'-guanosine <=> Dehydro coenzyme F420-0. Enolpyruvoyl-2-diphospho-5'-guanosine + 7,8-Didemethyl-8-hydroxy-5-deazariboflavin <=> GMP + Dehydro coenzyme F420-0 (R12648, EC 2.7.8.28). Catalysed by LPPG:FO 2-phospho-L-lactate transferase: Ferp_0960.
* L-Threonine O-3-phosphate <=> D-1-Aminopropan-2-ol O-phosphate. L-Threonine O-3-phosphate <=> D-1-Aminopropan-2-ol O-phosphate + CO2 (R06530, EC 4.1.1.81). Catalysed by threonine-phosphate decarboxylase: Ferp_2528.
* D-Glutamate <=> D-Glutamine. D-Glutamine + H2O <=> D-Glutamate + Ammonia (R01579, EC 3.5.1.2). Catalysed by phosphoribosylformylglycinamidine synthase subunit PurQ / glutaminase: Ferp_1510.
* 5'-Methylthioadenosine <=> 5'-S-Methyl-5'-thioinosine. 5'-Methylthioadenosine + H2O <=> 5'-S-Methyl-5'-thioinosine + Ammonia (R09660, EC 3.5.4.31). Catalysed by 5-methylthioadenosine/S-adenosylhomocysteine deaminase: Ferp_0771.
* 2-Methylpropanoyl-CoA <=> 2-Methylprop-2-enoyl-CoA. 2-Methylpropanoyl-CoA + Acceptor <=> 2-Methylprop-2-enoyl-CoA + Reduced acceptor (R02661, EC 1.3.8.7). Catalysed by acyl-CoA dehydrogenase: Ferp_2551.
* 2-Phenylacetamide <=> Phenylacetic acid. 2-Phenylacetamide + H2O <=> Phenylacetic acid + Ammonia (R02540, EC 3.5.1.4). Catalysed by amidase: Ferp_0397.
* L-Phenylalanine <=> 2-Phenylacetamide. L-Phenylalanine + Oxygen <=> 2-Phenylacetamide + CO2 (R00698, EC 1.11.1.21). Catalysed by catalase-peroxidase: Ferp_2153.
* 4-Coumaryl alcohol <=> p-Hydroxyphenyl lignin (R04007, EC 1.11.1.21). Catalysed by catalase-peroxidase: Ferp_2153.
* Coniferyl alcohol <=> Guaiacyl lignin (R02596, EC 1.11.1.21). Catalysed by catalase-peroxidase: Ferp_2153.
* Sinapyl alcohol <=> Syringyl lignin (R03919, EC 1.11.1.21). Catalysed by catalase-peroxidase: Ferp_2153.
* Itaconate <=> Itaconyl-CoA. ATP + Itaconate + CoA <=> ADP + Orthophosphate + Itaconyl-CoA (R02404, EC 6.2.1.5). Catalysed by succinyl-CoA synthetase alpha subunit: Ferp_1242; succinyl-CoA synthetase beta subunit: Ferp_1241.
* 6-Deoxy-5-ketofructose 1-phosphate <=> 2-Amino-3,7-dideoxy-D-threo-hept-6-ulosonic acid. L-Aspartate 4-semialdehyde + 6-Deoxy-5-ketofructose 1-phosphate <=> 2-Amino-3,7-dideoxy-D-threo-hept-6-ulosonic acid + Hydroxypyruvaldehyde phosphate (R08568, EC 2.2.1.10). Catalysed by fructose-bisphosphate aldolase / 2-amino-3,7-dideoxy-D-threo-hept-6-ulosonate synthase: Ferp_0600.
* 2-Amino-3,7-dideoxy-D-threo-hept-6-ulosonic acid <=> 3-Dehydroquinate. 2-Amino-3,7-dideoxy-D-threo-hept-6-ulosonic acid + H2O + NAD+ <=> 3-Dehydroquinate + Ammonia + NADH + H+ (R08569, EC 1.4.1.24). Catalysed by 3-dehydroquinate synthase II: Ferp_2249.
* GDP <=> GTP. GTP + Pyruvate <=> GDP + Phosphoenolpyruvate (R00430, EC 2.7.1.40). Catalysed by pyruvate kinase: Ferp_0744.
* GTP <=> 3',5'-Cyclic GMP. GTP <=> 3',5'-Cyclic GMP + Diphosphate (R00434, EC 4.6.1.1). Catalysed by adenylate cyclase, class 2: Ferp_1086.
* Xanthosine 5'-phosphate <=> Xanthosine. Xanthosine 5'-phosphate + H2O <=> Xanthosine + Orthophosphate (R02719, EC 3.1.3.5). Catalysed by 5'/3'-nucleotidase: Ferp_0191.
* dGTP <=> dGMP. dGTP + H2O <=> dGMP + Diphosphate (R01855, EC 3.6.1.-). Catalysed by XTP/dITP diphosphohydrolase: Ferp_1277.
* Deoxyguanosine <=> dGMP. dGMP + H2O <=> Deoxyguanosine + Orthophosphate (R01968, EC 3.1.3.5). Catalysed by 5'/3'-nucleotidase: Ferp_0191.
* GTP <=> 7,8-Dihydroneopterin 2',3'-cyclic phosphate. GTP + H2O <=> 7,8-Dihydroneopterin 2',3'-cyclic phosphate + Formate + Diphosphate (R10348, EC 3.5.4.39). Catalysed by GTP cyclohydrolase IV: Ferp_0754.
* Folinic acid <=> 5,10-Methenyltetrahydrofolate. ATP + Folinic acid + H+ <=> ADP + Orthophosphate + 5,10-Methenyltetrahydrofolate (R02301, EC 6.3.3.2). Catalysed by 5-formyltetrahydrofolate cyclo-ligase: Ferp_2260.
* Adenylyl sulfate <=> P1,P4-Bis(5'-adenosyl)tetraphosphate. Adenylyl sulfate + ATP <=> Sulfate + P1,P4-Bis(5'-adenosyl)tetraphosphate (R01618, EC 2.7.7.53). Catalysed by ATP adenylyltransferase: Ferp_0691.
* AMP <=> Adenine. AMP + Diphosphate <=> Adenine + 5-Phospho-alpha-D-ribose 1-diphosphate (R00190, EC 2.4.2.7). Catalysed by adenine phosphoribosyltransferase: Ferp_2109.
* P1,P4-Bis(5'-adenosyl)tetraphosphate <=> ADP. ADP + ATP <=> Orthophosphate + P1,P4-Bis(5'-adenosyl)tetraphosphate (R00126, EC 2.7.7.53). Catalysed by ATP adenylyltransferase: Ferp_0691.
* ATP <=> 3',5'-Cyclic AMP. ATP <=> 3',5'-Cyclic AMP + Diphosphate (R00089, EC 4.6.1.1). Catalysed by adenylate cyclase, class 2: Ferp_1086.
* dATP <=> dADP. dATP + Pyruvate <=> dADP + Phosphoenolpyruvate (R01138, EC 2.7.1.40). Catalysed by pyruvate kinase: Ferp_0744.
* dADP <=> dAMP. ATP + dAMP <=> ADP + dADP (R01547, EC 2.7.4.3). Catalysed by adenylate kinase: Ferp_1104; adenylate kinase: Ferp_1629.
* dAMP <=> Deoxyadenosine. dAMP + H2O <=> Deoxyadenosine + Orthophosphate (R02088, EC 3.1.3.5). Catalysed by 5'/3'-nucleotidase: Ferp_0191.
* Hydrogen sulfide <=> Sulfur. Hydrogen sulfide + NAD+ <=> Sulfur + NADH + H+ (R10419, EC 1.8.1.18). Catalysed by CoA-dependent NAD(P)H sulfur oxidoreductase: Ferp_0243, Ferp_1513.
* Hydrogen sulfide <=> Sulfur. Hydrogen sulfide + NADP+ <=> Sulfur + NADPH + H+ (R10438, EC 1.8.1.18). Catalysed by CoA-dependent NAD(P)H sulfur oxidoreductase: Ferp_0243, Ferp_1513.
* Dimethyl sulfide <=> Dimethyl sulfoxide. Dimethyl sulfide + Menaquinone + H2O <=> Dimethyl sulfoxide + Menaquinol (R09501, EC 1.8.5.3). Catalysed by dimethyl sulfoxide reductase iron-sulfur subunit: Ferp_0123; dimethyl sulfoxide reductase membrane subunit: Ferp_0122; anaerobic dimethyl sulfoxide reductase subunit A: Ferp_0124.
* Cob(I)yrinate a,c diamide <=> Adenosyl cobyrinate a,c diamide. Cob(I)yrinate a,c diamide + ATP <=> Adenosyl cobyrinate a,c diamide + Triphosphate (R05220, EC 2.5.1.17). Catalysed by cob(I)alamin adenosyltransferase: Ferp_1753.
* 1-(5'-Phosphoribosyl)-5-amino-4-imidazolecarboxamide <=> 5-Amino-4-imidazolecarboxyamide. 1-(5'-Phosphoribosyl)-5-amino-4-imidazolecarboxamide + Diphosphate <=> 5-Amino-4-imidazolecarboxyamide + 5-Phospho-alpha-D-ribose 1-diphosphate (R04378, EC 2.4.2.7). Catalysed by adenine phosphoribosyltransferase: Ferp_2109.
* Hypoxanthine <=> Adenine. Adenine + H2O <=> Hypoxanthine + Ammonia (R01244, EC 3.5.4.2). Catalysed by adenine deaminase: Ferp_0095.
* 2-Oxobutanoate <=> Propanoyl-CoA. 2 Oxidized ferredoxin + 2-Oxobutanoate + CoA <=> 2 Reduced ferredoxin + Propanoyl-CoA + CO2 + 2 H+ (R01199, EC 1.2.7.1). Catalysed by pyruvate ferredoxin oxidoreductase alpha subunit: Ferp_0894, Ferp_1824; pyruvate ferredoxin oxidoreductase beta subunit: Ferp_0895, Ferp_1823; pyruvate ferredoxin oxidoreductase delta subunit: Ferp_0893, Ferp_1825; pyruvate ferredoxin oxidoreductase gamma subunit: Ferp_0892, Ferp_1826.
* D-Fructose 1-phosphate <=> Glycerone phosphate. D-Fructose 1-phosphate <=> Glycerone phosphate + D-Glyceraldehyde (R02568, EC 4.1.2.13). Catalysed by fructose 1,6-bisphosphate aldolase/phosphatase: Ferp_1532; fructose-bisphosphate aldolase, class I: Ferp_2248; fructose-bisphosphate aldolase / 2-amino-3,7-dideoxy-D-threo-hept-6-ulosonate synthase: Ferp_0600.
* CMP <=> Cytidine. CMP + H2O <=> Cytidine + Orthophosphate (R00511, EC 3.1.3.5). Catalysed by 5'/3'-nucleotidase: Ferp_0191.
* CDP <=> CMP. ATP + CMP <=> ADP + CDP (R00512, EC 2.7.4.25). Catalysed by CMP/dCMP kinase: Ferp_1161.
* dUDP <=> dUMP. ATP + dUMP <=> ADP + dUDP (R02098, EC 2.7.4.9). Catalysed by dTMP kinase: Ferp_2261.
* dUMP <=> dCMP. dCMP + H2O <=> dUMP + Ammonia (R01663, EC 3.5.4.12). Catalysed by dCMP deaminase: Ferp_1374.
* L-Serine <=> 5,10-Methylenetetrahydromethanopterin. L-Serine + 5,6,7,8-Tetrahydromethanopterin <=> 5,10-Methylenetetrahydromethanopterin + Glycine + H2O (R09099, EC 2.1.2.1). Catalysed by glycine hydroxymethyltransferase: Ferp_1734.
* Protoporphyrin <=> Magnesium protoporphyrin. ATP + Protoporphyrin + Magnesium cation + H2O <=> ADP + Orthophosphate + Magnesium protoporphyrin + 2 H+ (R03877, EC 6.6.1.1). Catalysed by magnesium chelatase subunit I: Ferp_2363.
* Heme <=> Heme O. Heme + H2O + trans,trans-Farnesyl diphosphate <=> Heme O + Diphosphate (R07411, EC 2.5.1.141). Catalysed by heme o synthase: Ferp_1339.
* Hydroxyproline <=> L-1-Pyrroline-3-hydroxy-5-carboxylate. Hydroxyproline + NAD+ <=> L-1-Pyrroline-3-hydroxy-5-carboxylate + NADH + H+ (R03291, EC 1.5.1.2). Catalysed by pyrroline-5-carboxylate reductase: Ferp_1871.
* Hydroxyproline <=> L-1-Pyrroline-3-hydroxy-5-carboxylate. Hydroxyproline + NADP+ <=> L-1-Pyrroline-3-hydroxy-5-carboxylate + NADPH + H+ (R03293, EC 1.5.1.2). Catalysed by pyrroline-5-carboxylate reductase: Ferp_1871.
* alpha-D-Ribose 1-phosphate <=> D-Ribose 5-phosphate (R01057, EC 5.4.2.2). Catalysed by phosphomannomutase / phosphoglucomutase: Ferp_0104.
* UMP <=> Uridine. UMP + H2O <=> Uridine + Orthophosphate (R00963, EC 3.1.3.5). Catalysed by 5'/3'-nucleotidase: Ferp_0191.
* Riboflavin <=> FMN. CTP + Riboflavin <=> CDP + FMN (R08574, EC 2.7.1.161). Catalysed by riboflavin kinase, archaea type: Ferp_0920.
* Thiamin diphosphate <=> Thiamin monophosphate. Thiamin diphosphate + H2O <=> Thiamin monophosphate + Orthophosphate (R00615, EC 3.6.1.15). Catalysed by nucleoside-triphosphatase: Ferp_1308.
* Thiamin diphosphate <=> Thiamin triphosphate. Thiamin diphosphate + ADP <=> Thiamin triphosphate + AMP (R11319, EC 2.7.4.3). Catalysed by adenylate kinase: Ferp_1104.
* Inositol 1-phosphate <=> myo-Inositol. Inositol 1-phosphate + H2O <=> myo-Inositol + Orthophosphate (R01185, EC 3.1.3.25). Catalysed by myo-inositol-1(or 4)-monophosphatase: Ferp_0896.
* Menaquinone <=> Menaquinol. Menaquinone + H+ + NADH <=> Menaquinol + NAD+ (R02964, EC 1.6.5.2). Catalysed by NAD(P)H dehydrogenase (quinone): Ferp_1412.
* L-Aspartate 4-semialdehyde <=> L-Homocysteine. Hydrogen sulfide + L-Aspartate 4-semialdehyde + 2 Reduced ferredoxin + 2 H+ <=> L-Homocysteine + H2O + 2 Oxidized ferredoxin (R12505, EC 2.8.1.16). Catalysed by L-aspartate semialdehyde sulfurtransferase: Ferp_1951; L-aspartate semialdehyde sulfurtransferase ferredoxin: Ferp_1952.
* Adenosyl cobyrinate hexaamide <=> Adenosyl cobinamide. Adenosyl cobyrinate hexaamide + (R)-1-Aminopropan-2-ol <=> Adenosyl cobinamide + H2O (R05226, EC 3.5.1.90). Catalysed by adenosylcobinamide hydrolase: Ferp_2081.
* (Indol-3-yl)acetamide <=> Indole-3-acetate. (Indol-3-yl)acetamide + H2O <=> Indole-3-acetate + Ammonia (R03096, EC 3.5.1.4). Catalysed by amidase: Ferp_0397.
* Phenylacetyl-CoA <=> Phenylacetic acid. Phenylacetyl-CoA + H2O <=> Phenylacetic acid + CoA (R09840, EC 3.1.2.-). Catalysed by acyl-CoA thioesterase: Ferp_0013.
* 3-Hydroxyanthranilate <=> Cinnavalininate. 2 3-Hydroxyanthranilate + 4 Oxygen <=> Cinnavalininate + 2 Superoxide + 2 Hydrogen peroxide + 2 H+ (R02670, EC 1.11.1.21). Catalysed by catalase-peroxidase: Ferp_2153.
* Nicotinate D-ribonucleotide <=> Nicotinate. Nicotinate D-ribonucleotide + Diphosphate + ADP + Orthophosphate <=> Nicotinate + 5-Phospho-alpha-D-ribose 1-diphosphate + ATP + H2O + H+ (R01724, EC 6.3.4.21). Catalysed by nicotinate phosphoribosyltransferase: Ferp_1521.
* Nicotinate D-ribonucleotide <=> Nicotinate D-ribonucleoside. Nicotinate D-ribonucleotide + H2O <=> Nicotinate D-ribonucleoside + Orthophosphate (R03346, EC 3.1.3.5). Catalysed by 5'/3'-nucleotidase: Ferp_0191.
* NAD+ <=> NADP+. ATP + NAD+ <=> ADP + NADP+ (R00104, EC 2.7.1.23). Catalysed by NAD+ kinase: Ferp_0897.
* NAD+ <=> Nicotinamide. NAD+ + Histone N6-acetyl-L-lysine + H2O <=> Nicotinamide + Histone-L-lysine + O-Acetyl-ADP-ribose + H+ (R10633, EC 2.3.1.286). Catalysed by NAD-dependent protein deacetylase/lipoamidase: Ferp_0700, Ferp_1573.
* NAD+ <=> Nicotinamide. NAD+ + Protein N6-acetyl-L-lysine + H2O <=> Nicotinamide + Protein lysine + O-Acetyl-ADP-ribose + H+ (R10634, EC 2.3.1.286). Catalysed by NAD-dependent protein deacetylase/lipoamidase: Ferp_0700, Ferp_1573.
* dGDP <=> dGTP. dGTP + Pyruvate <=> dGDP + Phosphoenolpyruvate (R01858, EC 2.7.1.40). Catalysed by pyruvate kinase: Ferp_0744.
* dCDP <=> dCMP. ATP + dCMP <=> ADP + dCDP (R01665, EC 2.7.4.25). Catalysed by CMP/dCMP kinase: Ferp_1161.
* L-Alanine <=> Pyruvate. L-Alanine + NAD+ + H2O <=> Pyruvate + Ammonia + NADH + H+ (R00396, EC 1.4.1.1). Catalysed by alanine dehydrogenase: Ferp_1977.
* Formylmethanofuran <=> Formate. Formylmethanofuran + H2O <=> Formate + Methanofuran (R08060, EC 1.2.7.12). Catalysed by formylmethanofuran dehydrogenase subunit A: Ferp_0603; formylmethanofuran dehydrogenase subunit B: Ferp_0602, Ferp_0729; formylmethanofuran dehydrogenase subunit C: Ferp_0604; formylmethanofuran dehydrogenase subunit D: Ferp_0601, Ferp_0730; 4Fe-4S ferredoxin: Ferp_0140, Ferp_0651; 4Fe-4S ferredoxin: Ferp_0728.
* Formate <=> CO2. Formate + NAD+ <=> H+ + CO2 + NADH (R00519, EC 1.17.1.9). Catalysed by formate dehydrogenase major subunit: Ferp_1005; formate dehydrogenase iron-sulfur subunit: Ferp_1006; formate dehydrogenase subunit gamma: Ferp_1614.
* Links Coenzyme M + 5-Methyl-H4SPT and 2-(Methylthio)ethanesulfonate + Tetrahydrosarcinapterin. 5-Methyl-H4SPT + Coenzyme M + 2 Sodium cation(side 1) <=> Tetrahydrosarcinapterin + 2-(Methylthio)ethanesulfonate + 2 Sodium cation(side 2) (R12291, EC 7.2.1.4). Catalysed by tetrahydromethanopterin S-methyltransferase subunit H: Ferp_0136, Ferp_1749.
* 4-Guanidinobutanamide <=> 4-Guanidinobutanoate. 4-Guanidinobutanamide + H2O <=> 4-Guanidinobutanoate + Ammonia (R03180, EC 3.5.1.4). Catalysed by amidase: Ferp_0397.
* Indole <=> L-Tryptophan. L-Serine + Indole <=> L-Tryptophan + H2O (R00674, EC 4.2.1.20). Catalysed by tryptophan synthase alpha chain: Ferp_2000; tryptophan synthase beta chain: Ferp_1999; tryptophan synthase beta chain: Ferp_1322.
* Thymidine <=> dTMP. dTMP + H2O <=> Thymidine + Orthophosphate (R01569, EC 3.1.3.5). Catalysed by 5'/3'-nucleotidase: Ferp_0191.
* Coenzyme F420 <=> Coenzyme F420-3. ATP + Coenzyme F420 + L-Glutamate <=> ADP + Coenzyme F420-3 + Orthophosphate (R09401, EC 6.3.2.32). Catalysed by gamma-F420-2:alpha-L-glutamate ligase: Ferp_2172.
* Biotin <=> Biotinyl-5'-AMP. ATP + Biotin <=> Diphosphate + Biotinyl-5'-AMP (R01074, EC 6.3.4.15). Catalysed by BirA family transcriptional regulator, biotin operon repressor / biotin---[acetyl-CoA-carboxylase] ligase: Ferp_1397.
* Biotinyl-5'-AMP <=> Holo-[carboxylase]. Biotinyl-5'-AMP + Apo-[carboxylase] <=> AMP + Holo-[carboxylase] (R05145, EC 6.3.4.15). Catalysed by BirA family transcriptional regulator, biotin operon repressor / biotin---[acetyl-CoA-carboxylase] ligase: Ferp_1397.
* S-Adenosyl-L-homocysteine <=> S-Inosyl-L-homocysteine. S-Adenosyl-L-homocysteine + H2O <=> S-Inosyl-L-homocysteine + Ammonia (R00193, EC 3.5.4.28). Catalysed by 5-methylthioadenosine/S-adenosylhomocysteine deaminase: Ferp_0771.
* Reduced FMN <=> Prenylated FMNH2. Dimethylallyl phosphate + Reduced FMN <=> Prenylated FMNH2 + Orthophosphate (R11225, EC 2.5.1.129). Catalysed by flavin prenyltransferase: Ferp_0092.
* 5,6,7,8-Tetrahydromethanopterin + Formaldehyde <=> 5,10-Methylenetetrahydromethanopterin. 5,6,7,8-Tetrahydromethanopterin + Formaldehyde <=> 5,10-Methylenetetrahydromethanopterin + H2O (R08058, EC 4.2.1.147). Catalysed by 5,6,7,8-tetrahydromethanopterin hydro-lyase: Ferp_1735; bifunctional enzyme Fae/Hps: Ferp_2129.
* Methylamine <=> N-Methyl-L-glutamate. Methylamine + L-Glutamate <=> Ammonia + N-Methyl-L-glutamate (R01586, EC 2.1.1.21). Catalysed by methylamine---glutamate N-methyltransferase subunit A: Ferp_1667; methylamine---glutamate N-methyltransferase subunit B: Ferp_1666; methylamine---glutamate N-methyltransferase subunit C: Ferp_1665.
* Molybdoenzyme molybdenum cofactor <=> Guanylyl molybdenum cofactor. Molybdoenzyme molybdenum cofactor + GTP <=> Guanylyl molybdenum cofactor + Diphosphate (R11581, EC 2.7.7.77). Catalysed by molybdenum cofactor guanylyltransferase: Ferp_1625.
* Propanoate <=> Propanoyl-CoA. ATP + Propanoate + CoA <=> ADP + Orthophosphate + Propanoyl-CoA (R00920, EC 6.2.1.13). Catalysed by acetate---CoA ligase (ADP-forming) subunit alpha: Ferp_0288, Ferp_1490; acetate---CoA ligase (ADP-forming) subunit beta: Ferp_0287, Ferp_1489.
* Propanoate <=> Propanoyl-CoA. ATP + Propanoate + CoA <=> AMP + Diphosphate + Propanoyl-CoA (R00925, EC 6.2.1.1). Catalysed by acetyl-CoA synthetase: Ferp_0788.
* myo-Inositol 4-phosphate <=> myo-Inositol. myo-Inositol 4-phosphate + H2O <=> myo-Inositol + Orthophosphate (R01186, EC 3.1.3.25). Catalysed by myo-inositol-1(or 4)-monophosphatase: Ferp_0896.
* 1D-myo-Inositol 3-phosphate <=> CDP-1L-myo-inositol. CTP + 1D-myo-Inositol 3-phosphate <=> Diphosphate + CDP-1L-myo-inositol (R09669, EC 2.7.7.74). Catalysed by 1L-myo-inositol 1-phosphate cytidylyltransferase / CDP-L-myo-inositol myo-inositolphosphotransferase: Ferp_0148, Ferp_0859.
* CDP-1L-myo-inositol <=> Bis(1L-myo-inositol)-3,1'-phosphate 1-phosphate. CDP-1L-myo-inositol + 1D-myo-Inositol 3-phosphate <=> CMP + Bis(1L-myo-inositol)-3,1'-phosphate 1-phosphate (R09670, EC 2.7.8.34). Catalysed by 1L-myo-inositol 1-phosphate cytidylyltransferase / CDP-L-myo-inositol myo-inositolphosphotransferase: Ferp_0148, Ferp_0859.
* N-Methylhydantoin <=> N-Carbamoylsarcosine. ATP + N-Methylhydantoin + 2 H2O <=> ADP + Orthophosphate + N-Carbamoylsarcosine (R03187, EC 3.5.2.14). Catalysed by N-methylhydantoinase A: Ferp_2326.
* sn-Glycerol 3-phosphate <=> Glycerone phosphate. sn-Glycerol 3-phosphate + NAD+ <=> Glycerone phosphate + NADH + H+ (R00842, EC 1.1.1.94). Catalysed by glycerol-3-phosphate dehydrogenase (NAD(P)+): Ferp_1421.
* sn-Glycerol 3-phosphate <=> Glycerone phosphate. sn-Glycerol 3-phosphate + NADP+ <=> Glycerone phosphate + NADPH + H+ (R00844, EC 1.1.1.94). Catalysed by glycerol-3-phosphate dehydrogenase (NAD(P)+): Ferp_1421.
* 1,2-Diacyl-sn-glycerol <=> 3-D-Glucosyl-1,2-diacylglycerol. UDP-glucose + 1,2-Diacyl-sn-glycerol <=> UDP + 3-D-Glucosyl-1,2-diacylglycerol (R02689, EC 2.4.1.336). Catalysed by 1,2-diacylglycerol 3-beta-glucosyltransferase: Ferp_1606.
* Cardiolipin <=> Phosphatidylglycerol. 2 Phosphatidylglycerol <=> Cardiolipin + Glycerol (R07390, EC 2.7.8.-). Catalysed by cardiolipin synthase A/B: Ferp_0753.
* D-Glucose 6-phosphate <=> D-Fructose 6-phosphate (R00771, EC 5.3.1.9). Catalysed by glucose-6-phosphate isomerase, archaeal: Ferp_0726.
* D-Glucose 6-phosphate <=> 1D-myo-Inositol 3-phosphate (R07324, EC 5.5.1.4). Catalysed by myo-inositol-1-phosphate synthase: Ferp_0974.
* Tetrathionate <=> Thiosulfate. Tetrathionate + 2 e- <=> 2 Thiosulfate (R10150). Catalysed by tetrathionate reductase subunit B: Ferp_1268.
* L-Fuculose 1-phosphate <=> Glycerone phosphate. L-Fuculose 1-phosphate <=> Glycerone phosphate + (S)-Lactaldehyde (R02262, EC 4.1.2.17). Catalysed by L-fuculose-phosphate aldolase: Ferp_2262.
* L-Asparagine <=> L-Aspartate. ATP + L-Aspartate + L-Glutamine + H2O <=> AMP + Diphosphate + L-Asparagine + L-Glutamate (R00578, EC 6.3.5.4). Catalysed by asparagine synthase (glutamine-hydrolysing): Ferp_2451.
* ITP <=> IDP. ITP + H2O <=> IDP + Orthophosphate (R00719, EC 3.6.1.73). Catalysed by inosine/xanthosine triphosphatase: Ferp_0998.
* ITP <=> IMP. ITP + H2O <=> IMP + Diphosphate (R00720, EC 3.6.1.66). Catalysed by XTP/dITP diphosphohydrolase: Ferp_1277.
* ITP <=> IDP. ATP + IDP <=> ADP + ITP (R00722, EC 2.7.4.6). Catalysed by nucleoside-diphosphate kinase: Ferp_0618.
* 2-Oxosuccinamate <=> Oxaloacetate. 2-Oxosuccinamate + H2O <=> Oxaloacetate + Ammonia (R00348, EC 3.5.1.3). Catalysed by omega-amidase: Ferp_1774.
* Cob(I)alamin <=> Cobamide coenzyme. ATP + Cob(I)alamin <=> Triphosphate + Cobamide coenzyme (R01492, EC 2.5.1.17). Catalysed by cob(I)alamin adenosyltransferase: Ferp_1753.
* Deoxycytidine <=> dCMP. dCMP + H2O <=> Deoxycytidine + Orthophosphate (R01664, EC 3.1.3.5). Catalysed by 5'/3'-nucleotidase: Ferp_0191.
* (R)-S-Lactoylglutathione <=> (R)-Lactate. (R)-S-Lactoylglutathione + H2O <=> Glutathione + (R)-Lactate (R01736, EC 3.1.2.6). Catalysed by hydroxyacylglutathione hydrolase: Ferp_0815, Ferp_1251, Ferp_1783.
* Nicotinamide-beta-riboside <=> Nicotinamide D-ribonucleotide. Nicotinamide D-ribonucleotide + H2O <=> Nicotinamide-beta-riboside + Orthophosphate (R02323, EC 3.1.3.5). Catalysed by 5'/3'-nucleotidase: Ferp_0191.
* Nicotinamide D-ribonucleotide <=> NAD+. ATP + Nicotinamide D-ribonucleotide <=> Diphosphate + NAD+ (R00137, EC 2.7.7.1). Catalysed by nicotinamide-nucleotide adenylyltransferase: Ferp_2016.
* Deoxyuridine <=> dUMP. dUMP + H2O <=> Deoxyuridine + Orthophosphate (R02102, EC 3.1.3.5). Catalysed by 5'/3'-nucleotidase: Ferp_0191.
* beta-D-Fructose 6-phosphate <=> alpha-D-Glucose 6-phosphate. alpha-D-Glucose 6-phosphate <=> beta-D-Fructose 6-phosphate (R02740, EC 5.3.1.9). Catalysed by glucose-6-phosphate isomerase, archaeal: Ferp_0726.
* XTP <=> Xanthosine 5'-phosphate. XTP + H2O <=> Xanthosine 5'-phosphate + Diphosphate (R02720, EC 3.6.1.66). Catalysed by XTP/dITP diphosphohydrolase: Ferp_1277.
* Vinylacetyl-CoA <=> Crotonoyl-CoA (R03031, EC 5.3.3.3). Catalysed by 4-hydroxybutyryl-CoA dehydratase / vinylacetyl-CoA-Delta-isomerase: Ferp_0911.
* 3'-AMP <=> Adenosine. 3'-AMP + H2O <=> Adenosine + Orthophosphate (R01562, EC 3.1.3.6). Catalysed by 5'/3'-nucleotidase: Ferp_0191.
* 3'-UMP <=> Uridine. 3'-UMP + H2O <=> Uridine + Orthophosphate (R01877, EC 3.1.3.6). Catalysed by 5'/3'-nucleotidase: Ferp_0191.
* Carbamate <=> Carbamoyl phosphate. ATP + Carbamate <=> ADP + Carbamoyl phosphate (R01395, EC 6.3.5.5). Catalysed by carbamoyl-phosphate synthase large subunit: Ferp_0317; carbamoyl-phosphate synthase small subunit: Ferp_0318.
* Phylloquinone <=> Phylloquinol. Phylloquinone + NADH + H+ <=> Phylloquinol + NAD+ (R03816, EC 1.6.5.2). Catalysed by NAD(P)H dehydrogenase (quinone): Ferp_1412.
* Glutaminyl-tRNA <=> L-Glutamyl-tRNA(Gln). Glutaminyl-tRNA + L-Glutamate + Orthophosphate + ADP <=> L-Glutamyl-tRNA(Gln) + L-Glutamine + ATP + H2O (R03905, EC 6.3.5.7). Catalysed by aspartyl-tRNA(Asn)/glutamyl-tRNA(Gln) amidotransferase subunit A: Ferp_0953; aspartyl-tRNA(Asn)/glutamyl-tRNA(Gln) amidotransferase subunit B: Ferp_0250; aspartyl-tRNA(Asn)/glutamyl-tRNA(Gln) amidotransferase subunit C: Ferp_0954; glutamyl-tRNA(Gln) amidotransferase subunit E: Ferp_2519; glutamyl-tRNA(Gln) amidotransferase subunit D: Ferp_0878.
* 3'-CMP <=> Cytidine. 3'-CMP + H2O <=> Cytidine + Orthophosphate (R02370, EC 3.1.3.6). Catalysed by 5'/3'-nucleotidase: Ferp_0191.
* 2-Hydroxyglutarate <=> 2-Hydroxyglutaryl-CoA. Acetyl-CoA + 2-Hydroxyglutarate <=> Acetate + 2-Hydroxyglutaryl-CoA (R04000, EC 2.8.3.12). Catalysed by glutaconate CoA-transferase, subunit A: Ferp_1164, Ferp_1792; glutaconate CoA-transferase, subunit B: Ferp_1163, Ferp_1793.
* 2-Methylbut-2-enoyl-CoA <=> (S)-2-Methylbutanoyl-CoA. (S)-2-Methylbutanoyl-CoA + Acceptor <=> 2-Methylbut-2-enoyl-CoA + Reduced acceptor (R03172, EC 1.3.8.7). Catalysed by acyl-CoA dehydrogenase: Ferp_2551.
* Selenohomocysteine <=> L-Selenomethionine. Selenohomocysteine + 5-Methyltetrahydropteroyltri-L-glutamate <=> L-Selenomethionine + Tetrahydropteroyltri-L-glutamate (R09365, EC 2.1.1.14). Catalysed by 5-methyltetrahydropteroyltriglutamate--homocysteine methyltransferase: Ferp_1730.
* L-Selenomethionine <=> Selenomethionyl-tRNA(Met). ATP + L-Selenomethionine + tRNA(Met) <=> AMP + Diphosphate + Selenomethionyl-tRNA(Met) (R04773, EC 6.1.1.10). Catalysed by methionyl-tRNA synthetase: Ferp_2292.
* Guanosine 3'-phosphate <=> Guanosine. Guanosine 3'-phosphate + H2O <=> Guanosine + Orthophosphate (R02148, EC 3.1.3.6). Catalysed by 5'/3'-nucleotidase: Ferp_0191.
* Cobalt-precorrin 3 <=> Cobalt-precorrin 4. Cobalt-precorrin 3 + S-Adenosyl-L-methionine <=> Cobalt-precorrin 4 + S-Adenosyl-L-homocysteine (R05809, EC 2.1.1.131). Catalysed by precorrin-3B C17-methyltransferase / cobalt-factor III methyltransferase: Ferp_2277.
* (S)-2-Aminobutanoate <=> 2-Oxobutanoate. (S)-2-Aminobutanoate + 2-Oxoglutarate <=> 2-Oxobutanoate + L-Glutamate (R10991, EC 2.6.1.42). Catalysed by branched-chain amino acid aminotransferase: Ferp_0064.

## Other genes on the map
* Ferp_2310: ATP synthase H subunit [K02107]
* Ferp_2304: ATP synthase, A subunit [K02117; EC 7.1.2.2, 7.2.2.1]
* Ferp_2303: ATP synthase, B subunit [K02118]
* Ferp_2306: ATP synthase A1, C subunit [K02119]
* Ferp_2302: V-type ATPase, D subunit [K02120]
* Ferp_2307: H+transporting two-sector ATPase E subunit [K02121]
* Ferp_2305: Vacuolar H+transporting two-sector ATPase F subunit [K02122]
* Ferp_2309: V-type ATPase 116 kDa subunit [K02123]
* Ferp_2308: H+transporting two-sector ATPase C subunit [K02124]
* Ferp_0125: cytochrome c oxidase subunit II [K02275; EC 7.1.1.9]
* Ferp_0127: cytochrome c oxidase subunit II [K02275; EC 7.1.1.9]
* Ferp_2234: LOR/SDH bifunctional protein conserved domain protein [K28013; EC 4.3.1.12]

## Modules complete in this genome
* Lysine biosynthesis, DAP aminotransferase pathway, aspartate => lysine (M00527)
* Valine/isoleucine biosynthesis, pyruvate => valine / 2-oxobutanoate => isoleucine (M00019)
* Tryptophan biosynthesis, chorismate => tryptophan (M00023)
* C10-C20 isoprenoid biosynthesis, bacteria (M00364)
* C10-C20 isoprenoid biosynthesis, archaea (M00365)
* Ornithine biosynthesis, glutamate => ornithine (M00028)
* Adenine ribonucleotide biosynthesis, IMP => ADP,ATP (M00049)
* De novo pyrimidine biosynthesis, glutamine (+ PRPP) => UMP (M00051)
* Pyrimidine ribonucleotide biosynthesis, UMP => UDP/UTP,CDP/CTP (M00052)
* beta-Oxidation, acyl-CoA synthesis (M00086)
* Polyamine biosynthesis, arginine => agmatine => putrescine => spermidine (M00133)
* Succinate dehydrogenase, prokaryotes (M00149)
* Citrate cycle, second carbon oxidation, 2-oxoglutarate => oxaloacetate (M00011)
* Glycolysis, core module involving three-carbon compounds (M00002)
* PRPP biosynthesis, ribose-5P => PRPP (M00005)
* F420 biosynthesis, archaea (M00378)
* Isoleucine biosynthesis, pyruvate => 2-oxobutanoate (M00535)
* Acetyl-CoA pathway, CO2 => acetyl-CoA (M00422)
* V/A-type ATPase, prokaryotes (M00159)
* Pentose phosphate pathway, archaea, fructose-6P => ribose-5P (M00580)
* Leucine biosynthesis, 2-oxoisovalerate => 2-oxoisocaproate (M00432)
* CAM (Crassulacean acid metabolism), dark (M00168)
* Pyruvate oxidation, pyruvate => acetyl-CoA (M00307)
* C5 isoprenoid biosynthesis, mevalonate pathway, archaea (M00849)
* Arginine biosynthesis, ornithine => arginine (M00844)
* Molybdenum cofactor biosynthesis, GTP => molybdenum cofactor (M00880)
* Pentose bisphosphate pathway (nucleoside degradation), archaea, nucleoside/NMP => 3-PGA/glycerone phosphate (M00968)
* Pyridoxal phosphate biosynthesis, R5P + glyceraldehyde-3P + glutamine => pyridoxal-P (M00916)
* Thiamine biosynthesis, archaea, AIR (+ NAD+) => TMP/TPP (M00896)
* GDP-Man biosynthesis, Fru-6P => GDP-Man (M01000)
* Sulfur reduction, sulfur => sulfide (M00986)

## Related pathways
* Glycolysis / Gluconeogenesis; Citrate cycle (TCA cycle); Pentose phosphate pathway; Pentose and glucuronate interconversions; Fructose and mannose metabolism; Galactose metabolism; Fatty acid biosynthesis; Fatty acid degradation; Ubiquinone and other terpenoid-quinone biosynthesis; Oxidative phosphorylation; Arginine biosynthesis; Purine metabolism; Pyrimidine metabolism; Alanine, aspartate and glutamate metabolism; Glycine, serine and threonine metabolism; Monobactam biosynthesis; Cysteine and methionine metabolism; Valine, leucine and isoleucine degradation; Valine, leucine and isoleucine biosynthesis; Lysine biosynthesis; Arginine and proline metabolism; Histidine metabolism; Tyrosine metabolism; Phenylalanine metabolism; Benzoate degradation; Tryptophan metabolism; Phenylalanine, tyrosine and tryptophan biosynthesis; Novobiocin biosynthesis; Phenazine biosynthesis; beta-Alanine metabolism; Selenocompound metabolism; D-Amino acid metabolism; Glutathione metabolism; Starch and sucrose metabolism; Amino sugar and nucleotide sugar metabolism; Streptomycin biosynthesis; Polyketide sugar unit biosynthesis; Teichoic acid biosynthesis; Inositol phosphate metabolism; Glycerophospholipid metabolism; Pyruvate metabolism; Aminobenzoate degradation; Glyoxylate and dicarboxylate metabolism; Nitrotoluene degradation; Propanoate metabolism; Styrene degradation; Butanoate metabolism; C5-Branched dibasic acid metabolism; One carbon pool by folate; Methane metabolism; Carbon fixation by Calvin cycle; Other carbon fixation pathways; Thiamine metabolism; Riboflavin metabolism; Vitamin B6 metabolism; Nicotinate and nicotinamide metabolism; Pantothenate and CoA biosynthesis; Biotin metabolism; Folate biosynthesis; Porphyrin metabolism; Terpenoid backbone biosynthesis; Nitrogen metabolism; Sulfur metabolism; Biosynthesis of various plant secondary metabolites
